2-Oxocarboxylic acid metabolism - Legionella sp. PC997
KEGG pathway legi01210
Organism: Legionella sp. PC997 (Prokaryotes > Bacteria > other Gammaproteobacteria > Legionella)
Derived from the reference map by orthology, which does not show that the pathway is active here.
Only part of this genome's gene assignments is listed here.
Class: Pathway map

2-Oxocarboxylic acids, also called 2-oxo acids and alpha-keto acids, are the most elementary set of metabolites that includes pyruvate (2-oxopropanoate), 2-oxobutanoate, oxaloacetate (2-oxosuccinate) and 2-oxoglutarate. This diagram illustrates the architecture of chain extension and modification reaction modules for 2-oxocarboxylic acids. The chain extension module RM001 is a tricarboxylic pathway where acetyl-CoA derived carbon is used to extend the chain length by one. The chain modification modules RM002 (including RM032) and RM033, together with a reductive amination step (RC00006 or RC00036), generate basic and branched-chain amino acids, respectively. The modification module RM030 is used in the biosynthesis of glucosinolates, a class of plant secondary metabolites, for conversion to oxime followed by addition of thio-glucose moiety. Furthermore, the chain extension from 2-oxoadipate to 2-oxosuberate is followed by coenzyme B biosynthesis in methonogenic archaea.

Reactions
- N-Acetylornithine => L-Ornithine. N-Acetylornithine + H2O <=> Acetate + L-Ornithine (R00669, EC 3.5.1.16). Catalysed by acetylornithine deacetylase: HBNCFIEN_02266.
- Links 2-Oxoglutarate + L-Phenylalanine and L-Glutamate + Phenylpyruvate. L-Phenylalanine + 2-Oxoglutarate <=> Phenylpyruvate + L-Glutamate (R00694, EC 2.6.1.1). Catalysed by aspartate aminotransferase: HBNCFIEN_03233.
- Links 2-Oxoglutarate + L-Tyrosine and L-Glutamate + 3-(4-Hydroxyphenyl)pyruvate. L-Tyrosine + 2-Oxoglutarate <=> 3-(4-Hydroxyphenyl)pyruvate + L-Glutamate (R00734, EC 2.6.1.1). Catalysed by aspartate aminotransferase: HBNCFIEN_03233.
- 3-Methyl-2-oxobutanoic acid => 2-Methylpropanoyl-CoA. 3-Methyl-2-oxobutanoic acid + CoA + NAD+ <=> 2-Methylpropanoyl-CoA + CO2 + NADH + H+ (R01210, EC 1.2.1.25). Catalysed by 2-oxoisovalerate dehydrogenase E2 component (dihydrolipoyl transacylase): HBNCFIEN_01591.
- (S)-3-Methyl-2-oxopentanoic acid => (S)-2-Methylbutanoyl-CoA. (S)-3-Methyl-2-oxopentanoic acid + CoA + NAD+ <=> (S)-2-Methylbutanoyl-CoA + CO2 + NADH + H+ (R03171, EC 1.2.1.25). Catalysed by 2-oxoisovalerate dehydrogenase E2 component (dihydrolipoyl transacylase): HBNCFIEN_01591.
- Oxaloacetate <=> L-Aspartate. L-Aspartate + 2-Oxoglutarate <=> Oxaloacetate + L-Glutamate (R00355, EC 2.6.1.1). Catalysed by aspartate aminotransferase: HBNCFIEN_03233.
- 4-Methyl-2-oxopentanoate => 3-Methylbutanoyl-CoA. 4-Methyl-2-oxopentanoate + CoA + NAD+ <=> 3-Methylbutanoyl-CoA + CO2 + NADH + H+ (R01651, EC 1.2.1.25). Catalysed by 2-oxoisovalerate dehydrogenase E2 component (dihydrolipoyl transacylase): HBNCFIEN_01591.
